NAD Metabolism in an organism or community that the file does not name
Subsystem of SRR9205575.asm1 (Gibbons-Lab/2021_microbiome_course_data), a genome-scale metabolic model of an organism or community that the file does not name. It holds 5 reactions and 4 genes.
The model file names no subsystems; reactions are grouped by the subsystem or pathway that their identifiers have in BiGG, VMH, KEGG or MetaCyc, so a group may be only a fragment of its pathway.

1. Nicotinate-mononucleotide adenylyltransferase (NADS2), EC 6.3.5.1
   ATP + Deamino-NAD+ + L-Glutamine + H2O → AMP + L-Glutamate + H+ + Nicotinamide adenine dinucleotide + Diphosphate  (cytosol)
   Genes: k141_24_368

2. Nicotinamide ribonucleotide phosphohydrolase (NMNHYD), EC 3.1.3.-, 3.1.3.5
   H2O + NMN → Phosphate + N Ribosylnicotinamide  (cytosol)
   Genes: k141_16_154

3. Purine nucleoside phosphorylase (PNP), EC 2.4.2.1
   Phosphate + N Ribosylnicotinamide ⇌ H+ + Nicotinamide + Alpha-D-Ribose 1-phosphate  (cytosol)
   Genes: k141_82_18 or k141_82_76

4. Nucleotide phosphatase (NP1), EC 2.4.2.1
   H+ + Nicotinate + Alpha-D-Ribose 1-phosphate → Nicotinate D-ribonucleoside + Phosphate  (cytosol)
   Genes: k141_82_18 or k141_82_76

5. 5'-nucleotidase (NT5C), EC 3.1.3.-, 3.1.3.5
   H2O + Nicotinate D-ribonucleotide → Nicotinate D-ribonucleoside + Phosphate  (cytosol)
   Genes: k141_16_154